KBase model GCF_000014965.1: Lipopolysaccharide biosynthesis
Organism: Syntrophobacter fumaroxidans MPOB
18 reactions and 11 genes.
The model file names no subsystems; reactions are grouped by the subsystem or pathway that their identifiers have in BiGG, VMH, KEGG or MetaCyc, so a group may be only a fragment of its pathway.

reaction | equation | compartment | EC | gene rule | PMID
rxn02331_c0: phosphoenolpyruvate:D-arabinose-5-phosphate C-(1-carboxyvinyl)transferase (phosphate-hydrolysing, 2-carboxy-2-oxoethyl-forming) | H2O + Phosphoenolpyruvate + D-Arabinose5-phosphate → Phosphate + 3-Deoxy-D-manno-octulosonate8-phosphate | cytosol | 2.5.1.55, 4.1.2.16 | SFUM_RS10735 | -
rxn02404_c0: 3-Deoxy-D-manno-octulosonate-8-phosphate 8-phosphohydrolase | H2O + 3-Deoxy-D-manno-octulosonate8-phosphate → Phosphate + KDO | cytosol | 3.1.3.45 | SFUM_RS10730 | -
rxn02405_c0: CTP:3-deoxy-D-manno-octulosonate cytidylyltransferase | CTP + KDO → PPi + H+ + CMP-KDO | cytosol | 2.7.7.38 | SFUM_RS00060 | -
rxn03182_c0: CMP-3-deoxy-D-manno-oct-2-ulosonate:lipid IVA 3-deoxy-D-manno-oct-2-ulosonate transferase | CMP-KDO + Lipid IV(A) → CMP + H+ + KDO-lipid IV(A) | cytosol | 2.4.99.12 | - | -
rxn03439_c0: CMP-3-deoxy-D-manno-oct-2-ulosonate:(KDO)-lipid IVA 3-deoxy-D-manno-oct-2-ulosonate transferase | CMP-KDO + KDO-lipid IV(A) → CMP + H+ + kdo2-lipid iva | cytosol | 2.4.99.13 | - | -
rxn06865_c0: Endotoxin Synthesis (lauroyl transferase) | kdo2-lipid iva + Dodecanoyl-ACP → Lauroyl-KDO2-lipid IV(A) + ACP | cytosol | 2.3.1.-, 2.3.1.241 | SFUM_RS01915 | -
rxn06848_c0: Endotoxin Synthesis (myristoyl transferase) | Lauroyl-KDO2-lipid IV(A) + Myristoyl-ACP → kdo2-lipid a + ACP | cytosol | 2.3.1.- | - | -
rxn06729_c0: (R)-3-Hydroxytetradecanoly-[acyl-carrier-protein]:UDP-N-acetyl-glucosamine 3-O-(3-hydroxytetradecanoyl)transferase | UDP-N-acetylglucosamine + H+ + HMA → UDP-3-O-(beta-hydroxymyristoyl)-N-acetylglucosamine + ACP | cytosol | 2.3.1.129 | SFUM_RS19390 | -
rxn03146_c0: UDP-3-O-[(3R)-3-hydroxymyristoyl]-N-acetylglucosamine amidohydrolase | H2O + UDP-3-O-(beta-hydroxymyristoyl)-N-acetylglucosamine ⇌ Acetate + UDP-3-O-(beta-hydroxymyristoyl)-D-glucosamine | cytosol | 3.5.1.108 | SFUM_RS09975 | -
rxn06723_c0: (3R)-3-hydroxymyristoyl-[acyl-carrier protein]:UDP-3-O-[(3R)-3-hydroxymyristoyl]-alpha-D-glucosamine N-acetyltransferase | UDP-3-O-(beta-hydroxymyristoyl)-D-glucosamine + HMA → UDP-2,3-bis(3-hydroxytetradecanoyl)glucosamine + ACP | cytosol | 2.3.1.191 | SFUM_RS19380 | -
rxn03159_c0: UDP-2,3-bis(3-hydroxytetradecanoyl)glucosamine:2,3-bis-(3-hydroxytetradecanoyl)-alpha-D-glucosaminyl-1-phosphate 2,3-bis(3-hydroxytetradecanoyl)-glucosaminyltransferase | UDP-2,3-bis(3-hydroxytetradecanoyl)glucosamine + Lipid X ⇌ UDP + Lipid A disaccharide | cytosol | 2.4.1.182 | SFUM_RS19405 | -
rxn03181_c0: ATP:2,3,2',3'-tetrakis(3-hydroxytetradecanoyl)-D-glucosaminyl-beta-D-1,6-glucosaminyl-alpha-phosphate 4-O'-phosphotransferase | ATP + Lipid A disaccharide ⇌ ADP + H+ + Lipid IV(A) | cytosol | 2.7.1.130 | SFUM_RS01765 | -
rxn03130_c0: UDP-2,3-bis[(3R)-3-hydroxymyristoyl]-alpha-D-glucosamine 2,3-bis[(3R)-3-hydroxymyristoyl]-beta-D-glucosaminyl 1-phosphate phosphohydrolase | H2O + UDP-2,3-bis(3-hydroxytetradecanoyl)glucosamine → 2 H+ + UMP + Lipid X | cytosol | 3.6.1.54 | - | -
rxn03917_c0: D-glycero-beta-D-manno-heptose-7-phosphate aldose-ketose-isomerase | Sedoheptulose7-phosphate → D-Glycero-D-manno-heptose7-phosphate | cytosol | 5.3.1.28 | - | -
rxn03918_c0: ATP:D-glycero-beta-D-manno-heptose 7-phosphate 1-phosphotransferase | ATP + D-Glycero-D-manno-heptose7-phosphate → ADP + H+ + D-Glycero-D-manno-heptose1-7-bisphosphate | cytosol | 2.7.1.167 | - | -
rxn03919_c0: D-glycero-beta-D-manno-heptose 1,7-bisphosphate 7-phosphohydrolase | H2O + D-Glycero-D-manno-heptose1-7-bisphosphate → Phosphate + D-Glycero-D-manno-heptose1-phosphate | cytosol | 3.1.3.82 | SFUM_RS04550 | -
rxn03916_c0: ATP:D-glycero-beta-D-manno-heptose 1-phosphate adenylyltransferase | ATP + D-Glycero-D-manno-heptose1-phosphate → PPi + ADP-D-glycero-D-manno-heptose | cytosol | 2.7.7.70 | - | -
rxn03511_c0: ADP-D-glycero-D-manno-heptose 6-epimerase | ADP-D-glycero-D-manno-heptose ⇌ ADP-L-glycero-D-manno-heptose | cytosol | 5.1.3.20 | SFUM_RS14240 | -